One subsystem of Path2Models BMID000000140352, a genome-scale metabolic model of Dictyoglomus turgidum (strain Z-1310 / DSM 6724): 7 reactions and 7 genes.
The model assigns no subsystems; reactions are grouped by the KEGG pathway of their KEGG reaction, so a group may be only a fragment of its pathway. Arrows are two-way because the pipeline did not curate directions.

- glycerone phosphate <=> D-glyceraldehyde 3-phosphate in the intracellular. D-glyceraldehyde-3-phosphate aldose-ketose-isomerase (EC 5.3.1.1), encoded by Dtur_1133 or MetaCyc_GH4F_1159_MONOMER.
- H2O + 1D-myo-inositol 4-phosphate(2-) <=> myo-inositol + phosphate in the intracellular. 1D-myo-Inositol 4-phosphate phosphohydrolase (EC 3.1.3.25), encoded by Dtur_0898 or MetaCyc_GH4F_909_MONOMER.
- H2O + 1D-myo-inositol 3-phosphate(2-) <=> myo-inositol + phosphate in the intracellular. 1D-myo-Inositol 3-phosphate phosphohydrolase (EC 3.1.3.25), encoded by Dtur_0898 or MetaCyc_GH4F_909_MONOMER.
- H2O + 1D-myo-inositol 1-phosphate(2-) <=> myo-inositol + phosphate in the intracellular. 1D-myo-Inositol 1-phosphate phosphohydrolase (EC 3.1.3.25), encoded by Dtur_0898.
- 5-dehydro-2-deoxy-D-gluconate <=> 5-deoxy-D-glucuronate in the intracellular. 5-Deoxy-glucuranate isomerase (EC 5.3.1.-, 5.3.1.n1), encoded by Dtur_0646.
- H2O + 1D-myo-inositol hexakisphosphate <=> 1D-myo-inositol 1,2,3,5,6-pentakisphosphate(10-) + phosphate in the intracellular. myo-inositol-hexakisphosphate 4-phosphohydrolase (EC 3.1.3.26, 3.1.3.62), encoded by MetaCyc_GH4F_864_MONOMER or MetaCyc_GH4F_1161_MONOMER.
- beta-D-glucose 6-phosphate(2-) <=> 1D-myo-inositol 3-phosphate(2-) in the intracellular. 1D-myo-inositol-3-phosphate lyase (isomerizing) (EC 5.5.1.4), no gene assigned.

Genes: Dtur_1133, MetaCyc_GH4F_1159_MONOMER, Dtur_0898, MetaCyc_GH4F_909_MONOMER, Dtur_0646, MetaCyc_GH4F_864_MONOMER, MetaCyc_GH4F_1161_MONOMER

Subsystem: Inositol phosphate metabolism